Pathway: Microbial metabolism in diverse environments - Rahnella aceris Y9602 (part 2 of 2)
KEGG pathway rah01120
Organism: Rahnella aceris Y9602 (Prokaryotes > Bacteria > Enterobacteria > Rahnella)
The steps and any description are KEGG's general ones. This genome's genes are matched to them by orthology.

[Further reactions]
L-Lysine <=> N6-Hydroxy-L-lysine. L-Lysine + Oxygen + NADPH + H+ <=> N6-Hydroxy-L-lysine + NADP+ + H2O (R00448, EC 1.14.13.59). Catalysed by lysine N6-hydroxylase: Rahaq_3478.
D-Lysine <=> 6-Amino-2-oxohexanoate. D-Lysine + 2-Oxo acid <=> 6-Amino-2-oxohexanoate + D-Amino acid (R02851, EC 2.6.1.21). Catalysed by D-alanine transaminase: Rahaq_2437.
L-Serine <=> O-Acetyl-L-serine. L-Serine + Acetyl-CoA <=> O-Acetyl-L-serine + CoA (R00586, EC 2.3.1.30). Catalysed by serine O-acetyltransferase: Rahaq_4329.
Hydrogen sulfide + O-Acetyl-L-serine <=> Acetate + L-Cysteine. O-Acetyl-L-serine + Hydrogen sulfide <=> L-Cysteine + Acetate (R00897, EC 2.5.1.47). Catalysed by cysteine synthase: Rahaq_1106, Rahaq_3342.
L-Serine <=> 5,10-Methylenetetrahydromethanopterin. L-Serine + 5,6,7,8-Tetrahydromethanopterin <=> 5,10-Methylenetetrahydromethanopterin + Glycine + H2O (R09099, EC 2.1.2.1). Catalysed by glycine hydroxymethyltransferase: Rahaq_1028.
2-Phospho-D-glycerate <=> 3-Phospho-D-glycerate (R01518, EC 5.4.2.11, 5.4.2.12). Catalysed by 2,3-bisphosphoglycerate-dependent phosphoglycerate mutase: Rahaq_3125; 2,3-bisphosphoglycerate-independent phosphoglycerate mutase: Rahaq_4334; 2,3-bisphosphoglycerate-dependent phosphoglycerate mutase: Rahaq_3804.
alpha-D-Glucose 6-phosphate <=> beta-D-Fructose 6-phosphate (R02740, EC 5.3.1.9). Catalysed by glucose-6-phosphate isomerase: Rahaq_4100.
3-Fumarylpyruvate <=> Fumarate + Pyruvate. 3-Fumarylpyruvate + H2O <=> Fumarate + Pyruvate (R01085, EC 3.7.1.20). Catalysed by fumarylpyruvate hydrolase: Rahaq_1730.
4-Hydroxybenzoate <=> Phenol. 4-Hydroxybenzoate <=> Phenol + CO2 (R01238, EC 4.1.1.61). Catalysed by flavin prenyltransferase: Rahaq_1235.
Formate <=> CO2. Formate + NAD+ <=> H+ + CO2 + NADH (R00519, EC 1.17.1.9). Catalysed by formate dehydrogenase iron-sulfur subunit: Rahaq_0045; formate dehydrogenase subunit gamma: Rahaq_0046.
S-(Hydroxymethyl)glutathione <=> S-Formylglutathione. S-(Hydroxymethyl)glutathione + NAD+ <=> S-Formylglutathione + NADH + H+ (R06983, EC 1.1.1.284). Catalysed by S-(hydroxymethyl)glutathione dehydrogenase / alcohol dehydrogenase: Rahaq_1411.
S-Formylglutathione <=> Formate. S-Formylglutathione + H2O <=> Formate + Glutathione (R00527, EC 3.1.2.12). Catalysed by S-formylglutathione hydrolase: Rahaq_1410.
D-Gluconic acid <=> 6-Phospho-D-gluconate. ATP + D-Gluconic acid <=> ADP + 6-Phospho-D-gluconate (R01737, EC 2.7.1.12). Catalysed by gluconokinase: Rahaq_0196, Rahaq_2353.
D-Gluconic acid <=> 2-Keto-D-gluconic acid. D-Gluconic acid + NADP+ <=> 2-Keto-D-gluconic acid + NADPH + H+ (R01739, EC 1.1.1.215). Catalysed by glyoxylate/hydroxypyruvate/2-ketogluconate reductase: Rahaq_0014.
D-Gluconic acid <=> 2-Keto-D-gluconic acid. D-Gluconic acid + FAD <=> 2-Keto-D-gluconic acid + FADH2 (R01741, EC 1.1.99.3). Catalysed by gluconate 2-dehydrogenase alpha chain: Rahaq_2101, Rahaq_4656; gluconate 2-dehydrogenase gamma chain: Rahaq_2102, Rahaq_4655.
2-Dehydro-3-deoxy-D-gluconate <=> (4S)-4,6-Dihydroxy-2,5-dioxohexanoate. 2-Dehydro-3-deoxy-D-gluconate + NAD+ <=> (4S)-4,6-Dihydroxy-2,5-dioxohexanoate + NADH + H+ (R01542, EC 1.1.1.127). Catalysed by 2-dehydro-3-deoxy-D-gluconate 5-dehydrogenase: Rahaq_2843, Rahaq_4489.
L-Aspartate 4-semialdehyde <=> (2S,4S)-4-Hydroxy-2,3,4,5-tetrahydrodipicolinate. L-Aspartate 4-semialdehyde + Pyruvate <=> (2S,4S)-4-Hydroxy-2,3,4,5-tetrahydrodipicolinate + H2O (R10147, EC 4.3.3.7). Catalysed by 4-hydroxy-tetrahydrodipicolinate synthase: Rahaq_2764, Rahaq_3264, Rahaq_3573, Rahaq_4473.
L-2,4-Diaminobutanoate <=> 1,3-Diaminopropane. L-2,4-Diaminobutanoate <=> 1,3-Diaminopropane + CO2 (R07650, EC 4.1.1.86). Catalysed by L-2,4-diaminobutyrate decarboxylase: Rahaq_1995, Rahaq_4873.
3-Hydroxypimeloyl-CoA <=> 3-Oxopimeloyl-CoA. 3-Hydroxypimeloyl-CoA + NAD+ <=> 3-Oxopimeloyl-CoA + NADH + H+ (R05305, EC 1.1.1.35). Catalysed by 3-hydroxyacyl-CoA dehydrogenase / enoyl-CoA hydratase / 3-hydroxybutyryl-CoA epimerase: Rahaq_1207; 3-hydroxyacyl-CoA dehydrogenase / enoyl-CoA hydratase / 3-hydroxybutyryl-CoA epimerase / enoyl-CoA isomerase: Rahaq_4149.
3-Oxopimeloyl-CoA <=> Glutaryl-CoA. 3-Oxopimeloyl-CoA + CoA <=> Glutaryl-CoA + Acetyl-CoA (R05586, EC 2.3.1.16). Catalysed by acetyl-CoA acyltransferase: Rahaq_1206, Rahaq_4150.
Xanthine <=> Urate. Xanthine + NAD+ + H2O <=> Urate + NADH + H+ (R02103, EC 1.17.1.4). Catalysed by xanthine dehydrogenase small subunit: Rahaq_2217; xanthine dehydrogenase large subunit: Rahaq_2216.
5-Hydroxyisourate <=> 5-Hydroxy-2-oxo-4-ureido-2,5-dihydro-1H-imidazole-5-carboxylate. 5-Hydroxyisourate + H2O <=> 5-Hydroxy-2-oxo-4-ureido-2,5-dihydro-1H-imidazole-5-carboxylate (R06601, EC 3.5.2.17). Catalysed by 5-hydroxyisourate hydrolase: Rahaq_0940.
5-Hydroxy-2-oxo-4-ureido-2,5-dihydro-1H-imidazole-5-carboxylate <=> (S)-Allantoin. 5-Hydroxy-2-oxo-4-ureido-2,5-dihydro-1H-imidazole-5-carboxylate <=> (S)-Allantoin + CO2 (R06604, EC 4.1.1.97). Catalysed by 2-oxo-4-hydroxy-4-carboxy-5-ureidoimidazoline decarboxylase: Rahaq_0939.
(S)-Allantoin <=> Allantoate. (S)-Allantoin + H2O <=> Allantoate (R02425, EC 3.5.2.5). Catalysed by allantoinase: Rahaq_0297; allantoinase: Rahaq_0927.
Ammonia <=> L-Glutamine. ATP + L-Glutamate + Ammonia <=> ADP + Orthophosphate + L-Glutamine (R00253, EC 6.3.1.2). Catalysed by glutamine synthetase: Rahaq_4383.
(S)-Ureidoglycolate <=> Oxalureate. (S)-Ureidoglycolate + NAD+ <=> Oxalureate + NADH + H+ (R02935, EC 1.1.1.350). Catalysed by ureidoglycolate dehydrogenase (NAD+): Rahaq_0302.
(S)-Ureidoglycolate <=> Oxalureate. (S)-Ureidoglycolate + NADP+ <=> Oxalureate + NADPH + H+ (R02936, EC 1.1.1.154). Catalysed by ureidoglycolate dehydrogenase (NAD+): Rahaq_0302.
Allantoate <=> (S)-Ureidoglycine. Allantoate + H2O <=> (S)-Ureidoglycine + Ammonia + CO2 (R02423, EC 3.5.3.9). Catalysed by allantoate deiminase: Rahaq_0301, Rahaq_0938.
(S)-Ureidoglycine <=> (S)-Ureidoglycolate. (S)-Ureidoglycine + H2O <=> (S)-Ureidoglycolate + Ammonia (R05554, EC 3.5.3.26). Catalysed by (S)-ureidoglycine aminohydrolase: Rahaq_0300.
(S)-Allantoin <=> (R)(-)-Allantoin (R03925, EC 5.1.99.3). Catalysed by allantoin racemase: Rahaq_0926.
Urate <=> 5-Hydroxyisourate. Urate + NADH + H+ + Oxygen <=> 5-Hydroxyisourate + NAD+ + H2O (R09514, EC 1.14.13.113). Catalysed by FAD-dependent urate hydroxylase: Rahaq_4059.
Dimethyl sulfide <=> Dimethyl sulfoxide. Dimethyl sulfide + Menaquinone + H2O <=> Dimethyl sulfoxide + Menaquinol (R09501, EC 1.8.5.3). Catalysed by anaerobic dimethyl sulfoxide reductase subunit A: Rahaq_1456; anaerobic dimethyl sulfoxide reductase subunit B: Rahaq_1457; anaerobic dimethyl sulfoxide reductase subunit C: Rahaq_1458.
3'-Phosphoadenylyl sulfate <=> Adenylyl sulfate. 3'-Phosphoadenylyl sulfate + H2O <=> Adenylyl sulfate + Orthophosphate (R00508, EC 3.1.3.7). Catalysed by 3'(2'), 5'-bisphosphate nucleotidase: Rahaq_0448.
O-Succinyl-L-homoserine + Hydrogen sulfide <=> L-Homocysteine + Succinate (R01288, EC 2.5.1.48). Catalysed by cystathionine gamma-synthase: Rahaq_4304.
Thiosulfate <=> Sulfite. Thiosulfate + Cyanide ion <=> Sulfite + Thiocyanate (R01931, EC 2.8.1.1). Catalysed by thiosulfate/3-mercaptopyruvate sulfurtransferase: Rahaq_2319, Rahaq_3416; thiosulfate sulfurtransferase: Rahaq_0213.
Parapyruvate <=> Pyruvate. Parapyruvate <=> 2 Pyruvate (R00008, EC 4.1.3.17). Catalysed by 4-hydroxy-4-methyl-2-oxoglutarate aldolase: Rahaq_2668.
Carbamoyl phosphate <=> Ammonia + CO2. ATP + Ammonia + HCO3- <=> ADP + Carbamoyl phosphate + H2O (R00150, EC 2.7.2.2). Catalysed by carbamate kinase: Rahaq_0306, Rahaq_3888.
D-Glucose 1-phosphate <=> UDP-glucose. UTP + D-Glucose 1-phosphate <=> Diphosphate + UDP-glucose (R00289, EC 2.7.7.9). Catalysed by UTP--glucose-1-phosphate uridylyltransferase: Rahaq_1748.
UDP-glucose <=> UDP-glucuronate. UDP-glucose + H2O + 2 NAD+ <=> UDP-glucuronate + 2 NADH + 2 H+ (R00286, EC 1.1.1.22). Catalysed by UDPglucose 6-dehydrogenase: Rahaq_2646.
4-Carboxy-4-hydroxy-2-oxoadipate <=> Pyruvate + Oxaloacetate. 4-Carboxy-4-hydroxy-2-oxoadipate <=> Oxaloacetate + Pyruvate (R00350, EC 4.1.3.17). Catalysed by 4-hydroxy-4-methyl-2-oxoglutarate aldolase: Rahaq_2668.
O-Phospho-L-serine <=> L-Serine. O-Phospho-L-serine + H2O <=> L-Serine + Orthophosphate (R00582, EC 3.1.3.3). Catalysed by phosphoserine phosphatase: Rahaq_3817.
(R)-Lactate <=> Pyruvate. (R)-Lactate + NAD+ <=> Pyruvate + NADH + H+ (R00704, EC 1.1.1.28). Catalysed by D-lactate dehydrogenase (quinone): Rahaq_3073; D-lactate dehydrogenase: Rahaq_2088.
Ethanol <=> Acetaldehyde. Ethanol + NADP+ <=> Acetaldehyde + NADPH + H+ (R00746, EC 1.1.1.2). Catalysed by alcohol/geraniol dehydrogenase (NADP+): Rahaq_0643; alcohol dehydrogenase (NADP+): Rahaq_1924, Rahaq_2359.
Ethanol <=> Acetaldehyde. Ethanol + NAD+ <=> Acetaldehyde + NADH + H+ (R00754, EC 1.1.1.1). Catalysed by S-(hydroxymethyl)glutathione dehydrogenase / alcohol dehydrogenase: Rahaq_1411; acetaldehyde dehydrogenase / alcohol dehydrogenase: Rahaq_2642; alcohol dehydrogenase, propanol-preferring: Rahaq_2865; alcohol dehydrogenase: Rahaq_3846, Rahaq_4906.
D-Fructose 1-phosphate <=> Glycerone phosphate. D-Fructose 1-phosphate <=> Glycerone phosphate + D-Glyceraldehyde (R02568, EC 4.1.2.13). Catalysed by fructose-bisphosphate aldolase, class II: Rahaq_3518; fructose-bisphosphate aldolase, class I: Rahaq_4478.
D-Glucose 1-phosphate <=> alpha-D-Glucose. D-Glucose 1-phosphate + H2O <=> alpha-D-Glucose + Orthophosphate (R00947, EC 3.1.3.10). Catalysed by glucose-1-phosphatase: Rahaq_3419; glucose-1-phosphatase: Rahaq_4381.
alpha-D-Glucose <=> beta-D-Glucose (R01602, EC 5.1.3.3). Catalysed by aldose 1-epimerase: Rahaq_3123.
beta-D-Glucose <=> beta-D-Glucose 6-phosphate. ATP + beta-D-Glucose <=> ADP + beta-D-Glucose 6-phosphate (R01600, EC 2.7.1.2). Catalysed by glucokinase: Rahaq_1130.
alpha-D-Glucose <=> alpha-D-Glucose 6-phosphate. ATP + alpha-D-Glucose <=> ADP + alpha-D-Glucose 6-phosphate (R01786, EC 2.7.1.2). Catalysed by glucokinase: Rahaq_1130.
D-Glucose 1-phosphate <=> alpha-D-Glucose 6-phosphate (R00959, EC 5.4.2.2). Catalysed by phosphoglucomutase: Rahaq_3173.
Butanal <=> Butanoyl-CoA. Butanal + CoA + NAD+ <=> Butanoyl-CoA + NADH + H+ (R01172, EC 1.2.1.10). Catalysed by acetaldehyde dehydrogenase / alcohol dehydrogenase: Rahaq_2642.
Butanoyl-CoA <=> Crotonoyl-CoA. Butanoyl-CoA + NAD+ <=> Crotonoyl-CoA + NADH + H+ (R01171, EC 1.3.1.44). Catalysed by enoyl-[acyl-carrier protein] reductase / trans-2-enoyl-CoA reductase (NAD+): Rahaq_4751.
Benzoyl phosphate <=> Benzoate. Benzoyl phosphate + H2O <=> Benzoate + Orthophosphate (R01421, EC 3.6.1.7). Catalysed by acylphosphatase: Rahaq_1562.
D-Glucuronate <=> D-Fructuronate (R01482, EC 5.3.1.12). Catalysed by glucuronate isomerase: Rahaq_3924.
Pyridoxine <=> Pyridoxal. Pyridoxine + NADP+ <=> Pyridoxal + NADPH + H+ (R01708, EC 1.1.1.65). Catalysed by pyridoxine 4-dehydrogenase: Rahaq_4911.
Pyridoxamine <=> Pyridoxal. Pyridoxamine + H2O + Oxygen <=> Pyridoxal + Ammonia + Hydrogen peroxide (R01710, EC 1.4.3.5). Catalysed by pyridoxamine 5'-phosphate oxidase: Rahaq_2768.
Pyridoxine <=> Pyridoxal. Pyridoxine + Oxygen <=> Pyridoxal + Hydrogen peroxide (R01711, EC 1.4.3.5). Catalysed by pyridoxamine 5'-phosphate oxidase: Rahaq_2768.
L-Homoserine <=> O-Phospho-L-homoserine. ATP + L-Homoserine <=> ADP + O-Phospho-L-homoserine (R01771, EC 2.7.1.39). Catalysed by homoserine kinase: Rahaq_3798.
O-Phospho-L-homoserine <=> L-Threonine. O-Phospho-L-homoserine + H2O <=> L-Threonine + Orthophosphate (R01466, EC 4.2.3.1). Catalysed by threonine synthase: Rahaq_3797.
L-Threonine <=> Glycine. L-Threonine <=> Glycine + Acetaldehyde (R00751, EC 4.1.2.48). Catalysed by threonine aldolase: Rahaq_1434.
L-Homoserine <=> L-Aspartate 4-semialdehyde. L-Homoserine + NAD+ <=> L-Aspartate 4-semialdehyde + NADH + H+ (R01773, EC 1.1.1.3). Catalysed by bifunctional aspartokinase / homoserine dehydrogenase 1: Rahaq_3799; bifunctional aspartokinase / homoserine dehydrogenase 2: Rahaq_4303.
L-Homoserine <=> L-Aspartate 4-semialdehyde. L-Homoserine + NADP+ <=> L-Aspartate 4-semialdehyde + NADPH + H+ (R01775, EC 1.1.1.3). Catalysed by bifunctional aspartokinase / homoserine dehydrogenase 1: Rahaq_3799; bifunctional aspartokinase / homoserine dehydrogenase 2: Rahaq_4303.
L-Homoserine <=> O-Succinyl-L-homoserine. Succinyl-CoA + L-Homoserine <=> CoA + O-Succinyl-L-homoserine (R01777, EC 2.3.1.46). Catalysed by homoserine O-succinyltransferase/O-acetyltransferase: Rahaq_4116.
Pectin <=> Pectate. Pectin + n H2O <=> n Methanol + Pectate (R02362, EC 3.1.1.11). Catalysed by pectinesterase: Rahaq_3106.
Pectate <=> 4-(4-Deoxy-alpha-D-gluc-4-enuronosyl)-D-galacturonate. Pectate <=> 4-(4-Deoxy-alpha-D-gluc-4-enuronosyl)-D-galacturonate + Pectate (R02361, EC 4.2.2.9). Catalysed by pectate disaccharide-lyase: Rahaq_4460.
4-(4-Deoxy-alpha-D-gluc-4-enuronosyl)-D-galacturonate <=> 5-Dehydro-4-deoxy-D-glucuronate. 4-(4-Deoxy-alpha-D-gluc-4-enuronosyl)-D-galacturonate <=> 2 5-Dehydro-4-deoxy-D-glucuronate (R04382, EC 4.2.2.6). Catalysed by oligogalacturonide lyase: Rahaq_4486.
L-Rhamnose <=> L-Rhamnulose (R02437, EC 5.3.1.14). Catalysed by L-rhamnose isomerase: Rahaq_3844.
L-Rhamnulose <=> L-Rhamnulose 1-phosphate. ATP + L-Rhamnulose <=> ADP + L-Rhamnulose 1-phosphate (R03014, EC 2.7.1.5). Catalysed by rhamnulokinase: Rahaq_3843.
L-Rhamnulose 1-phosphate <=> (S)-Lactaldehyde + Glycerone phosphate. L-Rhamnulose 1-phosphate <=> Glycerone phosphate + (S)-Lactaldehyde (R02263, EC 4.1.2.19). Catalysed by rhamnulose-1-phosphate aldolase: Rahaq_3845.
(S)-Lactaldehyde <=> (S)-Lactate. (S)-Lactaldehyde + NAD+ + H2O <=> (S)-Lactate + NADH + H+ (R01446, EC 1.2.1.22). Catalysed by lactaldehyde dehydrogenase / glycolaldehyde dehydrogenase: Rahaq_4770.
(S)-Lactate <=> Pyruvate. (S)-Lactate + NAD+ <=> Pyruvate + NADH + H+ (R00703, EC 1.1.1.27). Catalysed by L-lactate dehydrogenase: Rahaq_3244.
L-Rhamnonate <=> 2-Dehydro-3-deoxy-L-rhamnonate. L-Rhamnonate <=> 2-Dehydro-3-deoxy-L-rhamnonate + H2O (R03774, EC 4.2.1.90). Catalysed by L-rhamnonate dehydratase: Rahaq_0395.
2,4-Diketo-3-deoxy-L-fuconate <=> (S)-Lactate. 2,4-Diketo-3-deoxy-L-fuconate + H2O <=> (S)-Lactate + Pyruvate (R10691, EC 3.7.1.26). Catalysed by 2,4-didehydro-3-deoxy-L-rhamnonate hydrolase: Rahaq_4612.
D-Mannonate <=> D-Fructuronate. D-Mannonate + NAD+ <=> D-Fructuronate + NADH + H+ (R02454, EC 1.1.1.57). Catalysed by fructuronate reductase: Rahaq_1330.
N-Succinyl-LL-2,6-diaminoheptanedioate <=> LL-2,6-Diaminoheptanedioate. N-Succinyl-LL-2,6-diaminoheptanedioate + H2O <=> Succinate + LL-2,6-Diaminoheptanedioate (R02734, EC 3.5.1.18). Catalysed by succinyl-diaminopimelate desuccinylase: Rahaq_1667, Rahaq_2421, Rahaq_3253.
LL-2,6-Diaminoheptanedioate <=> meso-2,6-Diaminoheptanedioate (R02735, EC 5.1.1.7). Catalysed by diaminopimelate epimerase: Rahaq_2659, Rahaq_4245.
meso-2,6-Diaminoheptanedioate <=> L-Lysine. meso-2,6-Diaminoheptanedioate <=> L-Lysine + CO2 (R00451, EC 4.1.1.20). Catalysed by diaminopimelate decarboxylase: Rahaq_0818, Rahaq_4680.
Oxamate + Carbamoyl phosphate <=> Oxalureate. Carbamoyl phosphate + Oxamate <=> Orthophosphate + Oxalureate (R02937, EC 2.1.3.5). Catalysed by oxamate carbamoyltransferase: Rahaq_0929; oxamate carbamoyltransferase subunit AllF: Rahaq_0303; oxamate carbamoyltransferase subunit AllG: Rahaq_0304; oxamate carbamoyltransferase subunit AllH: Rahaq_0305.
D-Fructose <=> D-Fructose 1-phosphate. Protein N(pi)-phospho-L-histidine + D-Fructose <=> Protein histidine + D-Fructose 1-phosphate (R03232, EC 2.7.1.202). Catalysed by fructose PTS system EIIBC or EIIC component: Rahaq_1337.
2-Carboxy-2,5-dihydro-5-oxofuran-2-acetate <=> 2-Oxo-2,3-dihydrofuran-5-acetate. 2-Carboxy-2,5-dihydro-5-oxofuran-2-acetate <=> 2-Oxo-2,3-dihydrofuran-5-acetate + CO2 (R03470, EC 4.1.1.44). Catalysed by 4-carboxymuconolactone decarboxylase: Rahaq_1168.
D-Allose <=> D-Allose 6-phosphate. ATP + D-Allose <=> ADP + D-Allose 6-phosphate (R03576, EC 2.7.1.55). Catalysed by allose kinase: Rahaq_3489.
D-Allulose 6-phosphate <=> D-Fructose 6-phosphate (R09031, EC 5.1.3.-). Catalysed by D-allulose-6-phosphate 3-epimerase: Rahaq_3490.
Geraniol <=> Geranial. Geraniol + NADP+ <=> Geranial + NADPH + H+ (R03581, EC 1.1.1.183). Catalysed by alcohol/geraniol dehydrogenase (NADP+): Rahaq_0643.
7-Methyl-3-oxo-6-octenoyl-CoA <=> 5-Methylhex-4-enoyl-CoA + Acetyl-CoA. 7-Methyl-3-oxo-6-octenoyl-CoA + CoA <=> 5-Methylhex-4-enoyl-CoA + Acetyl-CoA (R08091, EC 2.3.1.16). Catalysed by acetyl-CoA acyltransferase: Rahaq_1206, Rahaq_4150.
(2E)-5-Methylhexa-2,4-dienoyl-CoA <=> 3-Hydroxy-5-methylhex-4-enoyl-CoA. (2E)-5-Methylhexa-2,4-dienoyl-CoA + H2O <=> 3-Hydroxy-5-methylhex-4-enoyl-CoA (R08093, EC 4.2.1.17). Catalysed by 3-hydroxyacyl-CoA dehydrogenase / enoyl-CoA hydratase / 3-hydroxybutyryl-CoA epimerase: Rahaq_1207; 3-hydroxyacyl-CoA dehydrogenase / enoyl-CoA hydratase / 3-hydroxybutyryl-CoA epimerase / enoyl-CoA isomerase: Rahaq_4149.
3-Hydroxy-5-methylhex-4-enoyl-CoA <=> 5-Methyl-3-oxo-4-hexenoyl-CoA. 3-Hydroxy-5-methylhex-4-enoyl-CoA + NAD+ <=> 5-Methyl-3-oxo-4-hexenoyl-CoA + NADH + H+ (R08094, EC 1.1.1.35). Catalysed by 3-hydroxyacyl-CoA dehydrogenase / enoyl-CoA hydratase / 3-hydroxybutyryl-CoA epimerase: Rahaq_1207; 3-hydroxyacyl-CoA dehydrogenase / enoyl-CoA hydratase / 3-hydroxybutyryl-CoA epimerase / enoyl-CoA isomerase: Rahaq_4149.
5-Methyl-3-oxo-4-hexenoyl-CoA <=> 3-Methylcrotonyl-CoA. 5-Methyl-3-oxo-4-hexenoyl-CoA + CoA <=> 3-Methylcrotonyl-CoA + Acetyl-CoA (R08095, EC 2.3.1.16). Catalysed by acetyl-CoA acyltransferase: Rahaq_1206, Rahaq_4150.
(S)-4-Hydroxymandelate <=> 4-Hydroxyphenylglyoxylate. (S)-4-Hydroxymandelate + Acceptor <=> 4-Hydroxyphenylglyoxylate + Reduced acceptor (R04160, EC 1.1.99.31). Catalysed by (S)-mandelate dehydrogenase: Rahaq_2166.
O-Phospho-L-serine <=> 3-Phosphonooxypyruvate. O-Phospho-L-serine + 2-Oxoglutarate <=> 3-Phosphonooxypyruvate + L-Glutamate (R04173, EC 2.6.1.52). Catalysed by phosphoserine aminotransferase: Rahaq_1507, Rahaq_3257.
2,3,4,5-Tetrahydrodipicolinate <=> (2S,4S)-4-Hydroxy-2,3,4,5-tetrahydrodipicolinate. 2,3,4,5-Tetrahydrodipicolinate + NAD+ + H2O <=> (2S,4S)-4-Hydroxy-2,3,4,5-tetrahydrodipicolinate + NADH + H+ (R04198, EC 1.17.1.8). Catalysed by 4-hydroxy-tetrahydrodipicolinate reductase: Rahaq_3778.
2,3,4,5-Tetrahydrodipicolinate <=> (2S,4S)-4-Hydroxy-2,3,4,5-tetrahydrodipicolinate. 2,3,4,5-Tetrahydrodipicolinate + NADP+ + H2O <=> (2S,4S)-4-Hydroxy-2,3,4,5-tetrahydrodipicolinate + NADPH + H+ (R04199, EC 1.17.1.8). Catalysed by 4-hydroxy-tetrahydrodipicolinate reductase: Rahaq_3778.
Protoanemonin <=> cis-Acetylacrylate. Protoanemonin + H2O <=> cis-Acetylacrylate (R05510, EC 3.1.1.45). Catalysed by carboxymethylenebutenolidase: Rahaq_4166.
2,3,4,5-Tetrahydrodipicolinate <=> N-Succinyl-2-L-amino-6-oxoheptanedioate. Succinyl-CoA + 2,3,4,5-Tetrahydrodipicolinate + H2O <=> CoA + N-Succinyl-2-L-amino-6-oxoheptanedioate (R04365, EC 2.3.1.117). Catalysed by 2,3,4,5-tetrahydropyridine-2,6-dicarboxylate N-succinyltransferase: Rahaq_0860.
N-Succinyl-LL-2,6-diaminoheptanedioate <=> N-Succinyl-2-L-amino-6-oxoheptanedioate. N-Succinyl-LL-2,6-diaminoheptanedioate + 2-Oxoglutarate <=> N-Succinyl-2-L-amino-6-oxoheptanedioate + L-Glutamate (R04475, EC 2.6.1.17). Catalysed by acetylornithine/N-succinyldiaminopimelate aminotransferase: Rahaq_0285.
(1E,3E)-4-Hydroxybuta-1,3-diene-1,2,4-tricarboxylate <=> (1E)-4-Oxobut-1-ene-1,2,4-tricarboxylate. (1E)-4-Oxobut-1-ene-1,2,4-tricarboxylate <=> (1E,3E)-4-Hydroxybuta-1,3-diene-1,2,4-tricarboxylate (R07839, EC 5.3.2.8). Catalysed by 4-oxalomesaconate tautomerase: Rahaq_2669.
cis-4-Carboxymethylenebut-2-en-4-olide <=> 2-Maleylacetate. cis-4-Carboxymethylenebut-2-en-4-olide + H2O <=> 2-Maleylacetate (R03893, EC 3.1.1.45). Catalysed by carboxymethylenebutenolidase: Rahaq_4166.
Chloroacetic acid <=> Glycolate. Chloroacetic acid + H2O <=> Glycolate + Hydrochloric acid (R05287, EC 3.8.1.3). Catalysed by haloacetate dehalogenase: Rahaq_1386.
trans-3-Chloro-2-propene-1-ol <=> trans-3-Chloroallyl aldehyde. trans-3-Chloro-2-propene-1-ol + NAD+ <=> trans-3-Chloroallyl aldehyde + NADH + H+ (R05233, EC 1.1.1.1). Catalysed by S-(hydroxymethyl)glutathione dehydrogenase / alcohol dehydrogenase: Rahaq_1411; acetaldehyde dehydrogenase / alcohol dehydrogenase: Rahaq_2642; alcohol dehydrogenase, propanol-preferring: Rahaq_2865; alcohol dehydrogenase: Rahaq_3846, Rahaq_4906.
cis-3-Chloro-2-propene-1-ol <=> cis-3-Chloroallyl aldehyde. cis-3-Chloro-2-propene-1-ol + NAD+ <=> cis-3-Chloroallyl aldehyde + NADH + H+ (R05234, EC 1.1.1.1). Catalysed by S-(hydroxymethyl)glutathione dehydrogenase / alcohol dehydrogenase: Rahaq_1411; acetaldehyde dehydrogenase / alcohol dehydrogenase: Rahaq_2642; alcohol dehydrogenase, propanol-preferring: Rahaq_2865; alcohol dehydrogenase: Rahaq_3846, Rahaq_4906.
Benzoylacetyl-CoA <=> Benzoyl-CoA. Benzoylacetyl-CoA + CoA <=> Benzoyl-CoA + Acetyl-CoA (R05506, EC 2.3.1.16). Catalysed by acetyl-CoA acyltransferase: Rahaq_1206, Rahaq_4150.
cis-2-Chloro-4-carboxymethylenebut-2-en-1,4-olide <=> 2-Chloromaleylacetate. cis-2-Chloro-4-carboxymethylenebut-2-en-1,4-olide + H2O <=> 2-Chloromaleylacetate (R05511, EC 3.1.1.45). Catalysed by carboxymethylenebutenolidase: Rahaq_4166.
trans-4-Carboxymethylenebut-2-en-4-olide <=> 2-Maleylacetate. trans-4-Carboxymethylenebut-2-en-4-olide + H2O <=> 2-Maleylacetate (R06838, EC 3.1.1.45). Catalysed by carboxymethylenebutenolidase: Rahaq_4166.
Urea-1-carboxylate <=> CO2. Urea-1-carboxylate + H2O <=> 2 CO2 + 2 Ammonia (R00005, EC 3.5.1.54). Catalysed by allophanate hydrolase: Rahaq_0076.
D-Mannonate <=> 2-Dehydro-3-deoxy-D-gluconate. D-Mannonate <=> 2-Dehydro-3-deoxy-D-gluconate + H2O (R05606, EC 4.2.1.8). Catalysed by mannonate dehydratase: Rahaq_2145; mannonate dehydratase: Rahaq_1073, Rahaq_4722.
N-Cyclohexylformamide <=> Cyclohexyl isocyanide. N-Cyclohexylformamide <=> Cyclohexyl isocyanide + H2O (R05771, EC 4.2.1.103). Catalysed by cyclohexyl-isocyanide hydratase: Rahaq_2239.
2,5-Dichloro-carboxymethylenebut-2-en-4-olide <=> 2,5-Dichloro-4-oxohex-2-enedioate. 2,5-Dichloro-carboxymethylenebut-2-en-4-olide + H2O <=> 2,5-Dichloro-4-oxohex-2-enedioate (R06835, EC 3.1.1.45). Catalysed by carboxymethylenebutenolidase: Rahaq_4166.
1-Hydroxymethylnaphthalene <=> 1-Naphthaldehyde. 1-Hydroxymethylnaphthalene + NAD+ <=> 1-Naphthaldehyde + NADH + H+ (R06917, EC 1.1.1.1). Catalysed by S-(hydroxymethyl)glutathione dehydrogenase / alcohol dehydrogenase: Rahaq_1411; acetaldehyde dehydrogenase / alcohol dehydrogenase: Rahaq_2642; alcohol dehydrogenase, propanol-preferring: Rahaq_2865; alcohol dehydrogenase: Rahaq_3846, Rahaq_4906.
(2-Naphthyl)methanol <=> 2-Naphthaldehyde. (2-Naphthyl)methanol + NAD+ <=> 2-Naphthaldehyde + NADH + H+ (R06927, EC 1.1.1.1). Catalysed by S-(hydroxymethyl)glutathione dehydrogenase / alcohol dehydrogenase: Rahaq_1411; acetaldehyde dehydrogenase / alcohol dehydrogenase: Rahaq_2642; alcohol dehydrogenase, propanol-preferring: Rahaq_2865; alcohol dehydrogenase: Rahaq_3846, Rahaq_4906.
(S)-Mandelate <=> alpha-Oxo-benzeneacetic acid. (S)-Mandelate + FMN <=> alpha-Oxo-benzeneacetic acid + Reduced FMN (R07664, EC 1.1.99.31). Catalysed by (S)-mandelate dehydrogenase: Rahaq_2166.
Trinitrotoluene <=> 4-Hydroxylamino-2,6-dinitrotoluene. Trinitrotoluene + 2 NADPH + 2 H+ <=> 4-Hydroxylamino-2,6-dinitrotoluene + 2 NADP+ + H2O (R08014, EC 1.-.-.-). Catalysed by nitroreductase: Rahaq_2510; N-ethylmaleimide reductase: Rahaq_1902, Rahaq_2778.
Trinitrotoluene <=> 4-Hydroxylamino-2,6-dinitrotoluene. Trinitrotoluene + 2 NADH + 2 H+ <=> 4-Hydroxylamino-2,6-dinitrotoluene + 2 NAD+ + H2O (R08017, EC 1.-.-.-). Catalysed by nitroreductase: Rahaq_2510; N-ethylmaleimide reductase: Rahaq_1902, Rahaq_2778.
Trinitrotoluene <=> 2-Hydroxylamino-4,6-dinitrotoluene. Trinitrotoluene + 2 NADH + 2 H+ <=> 2-Hydroxylamino-4,6-dinitrotoluene + 2 NAD+ + H2O (R08042, EC 1.-.-.-). Catalysed by nitroreductase: Rahaq_2510; N-ethylmaleimide reductase: Rahaq_1902, Rahaq_2778.
Nerol <=> cis-Citral. Nerol + NADP+ <=> cis-Citral + NADPH + H+ (R08083, EC 1.1.1.183). Catalysed by alcohol/geraniol dehydrogenase (NADP+): Rahaq_0643.
5-Fluoromuconolactone <=> 2-Maleylacetate. 5-Fluoromuconolactone + H2O <=> 2-Maleylacetate + Hydrofluoric acid (R08120, EC 3.1.1.45). Catalysed by carboxymethylenebutenolidase: Rahaq_4166.
4-Fluoromuconolactone <=> 2-Maleylacetate. 4-Fluoromuconolactone + H2O <=> 2-Maleylacetate + Hydrofluoric acid (R08121, EC 3.1.1.45). Catalysed by carboxymethylenebutenolidase: Rahaq_4166.
L-Fucono-1,5-lactone <=> L-Fuconate. L-Fucono-1,5-lactone + H2O <=> L-Fuconate (R10689, EC 3.1.1.120). Catalysed by L-fucono-1,5-lactonase: Rahaq_4614.
L-Fuconate <=> 2-Dehydro-3-deoxy-L-fuconate. L-Fuconate <=> 2-Dehydro-3-deoxy-L-fuconate + H2O (R03688, EC 4.2.1.68). Catalysed by L-fuconate dehydratase: Rahaq_4613.
2-Dehydro-3-deoxy-L-fuconate <=> 2,4-Diketo-3-deoxy-L-fuconate. 2-Dehydro-3-deoxy-L-fuconate + NAD+ <=> 2,4-Diketo-3-deoxy-L-fuconate + NADH + H+ (R10690, EC 1.1.1.434). Catalysed by 2-dehydro-3-deoxy-L-fuconate 4-dehydrogenase: Rahaq_4611.
2,3,5-Trichlorodienelactone <=> 2,3,5-Trichloromaleylacetate. 2,3,5-Trichlorodienelactone + H2O <=> 2,3,5-Trichloromaleylacetate (R09136, EC 3.1.1.45). Catalysed by carboxymethylenebutenolidase: Rahaq_4166.
3-Chloro-2-methyldienelactone <=> 3-Chloro-2-methylmaleylacetate. 3-Chloro-2-methyldienelactone + H2O <=> 3-Chloro-2-methylmaleylacetate (R09220, EC 3.1.1.45). Catalysed by carboxymethylenebutenolidase: Rahaq_4166.
2-Chloro-5-methyl-cis-dienelactone <=> 2-Chloro-5-methylmaleylacetate. 2-Chloro-5-methyl-cis-dienelactone + H2O <=> 2-Chloro-5-methylmaleylacetate (R09222, EC 3.1.1.45). Catalysed by carboxymethylenebutenolidase: Rahaq_4166.
Gallate <=> 1,2,3-Trihydroxybenzene. Gallate <=> 1,2,3-Trihydroxybenzene + CO2 (R03247, EC 4.1.1.59). Catalysed by gallate decarboxylase subunit C: Rahaq_4843.
Gallate <=> (1E)-4-Oxobut-1-ene-1,2,4-tricarboxylate. Gallate + Oxygen <=> (1E)-4-Oxobut-1-ene-1,2,4-tricarboxylate (R09565, EC 1.13.11.57). Catalysed by gallate dioxygenase: Rahaq_2661.
Methanesulfonic acid <=> Sulfite. Methanesulfonic acid + Reduced FMN + Oxygen <=> FMN + Sulfite + H2O + Formaldehyde (R10206, EC 1.14.14.34, 1.14.14.5). Catalysed by FMN reductase: Rahaq_1538; alkanesulfonate monooxygenase: Rahaq_1536, Rahaq_2237.
Oxamate <=> Ammonia + Oxalate. Oxamate + H2O <=> Oxalate + Ammonia (R11617, EC 3.5.1.126). Catalysed by oxamate amidohydrolase: Rahaq_0931.
beta-L-Fucopyranose <=> L-Fucono-1,5-lactone. beta-L-Fucopyranose + NADP+ <=> L-Fucono-1,5-lactone + NADPH + H+ (R13105, EC 1.1.1.435). Catalysed by L-fucose dehydrogenase: Rahaq_4615.
3,24-Dioxocholest-4-en-26-oyl-CoA <=> 3-Oxochol-4-en-24-oyl-CoA. 3,24-Dioxocholest-4-en-26-oyl-CoA + CoA <=> 3-Oxochol-4-en-24-oyl-CoA + Propanoyl-CoA (R13467, EC 2.3.1.16). Catalysed by acetyl-CoA acyltransferase: Rahaq_1206, Rahaq_4150.
3,22-Dioxochol-4-en-24-oyl-CoA <=> 3-Oxopregnene-20-carboxyl-CoA. 3,22-Dioxochol-4-en-24-oyl-CoA + CoA <=> 3-Oxopregnene-20-carboxyl-CoA + Acetyl-CoA (R13471, EC 2.3.1.16). Catalysed by acetyl-CoA acyltransferase: Rahaq_1206, Rahaq_4150.
3-[(3aS,4S,5R,7aS)-5-Hydroxy-7a-methyl-1-oxooctahydro-1H-inden-4-yl]-3-oxopropanoyl-CoA <=> (3aS,4S,5R,7aS)-5-Hydroxy-7a-methyl-1-oxooctahydro-1H-indene-4-carboxyl-CoA + Acetyl-CoA. 3-[(3aS,4S,5R,7aS)-5-Hydroxy-7a-methyl-1-oxooctahydro-1H-inden-4-yl]-3-oxopropanoyl-CoA + CoA <=> (3aS,4S,5R,7aS)-5-Hydroxy-7a-methyl-1-oxooctahydro-1H-indene-4-carboxyl-CoA + Acetyl-CoA (R13479, EC 2.3.1.16). Catalysed by acetyl-CoA acyltransferase: Rahaq_1206, Rahaq_4150.
9-Carboxy-6-methyl-3,7-dioxononanoyl-CoA <=> 7-Carboxy-4-methyl-5-oxoheptanoyl-CoA. 9-Carboxy-6-methyl-3,7-dioxononanoyl-CoA + CoA <=> 7-Carboxy-4-methyl-5-oxoheptanoyl-CoA + Acetyl-CoA (R13483, EC 2.3.1.16). Catalysed by acetyl-CoA acyltransferase: Rahaq_1206, Rahaq_4150.
Guanidine <=> Carboxyguanidine. ATP + Guanidine + HCO3- <=> ADP + Orthophosphate + Carboxyguanidine (R13626, EC 6.3.4.26). Catalysed by urea/guanidine carboxylase: Rahaq_0075.

[Other genes on the map]
Rahaq_2842: 4-deoxy-L-threo-5-hexosulose-uronate ketol-isomerase [K01815; EC 5.3.1.17]
Rahaq_4487: Cupin 2 conserved barrel domain protein [K26933; EC 4.2.99.25]
Rahaq_4616: protein of unknown function DUF718 [K29028; EC 5.1.3.29]

[Modules complete in this genome]
Pentose phosphate pathway (Pentose phosphate cycle) (M00004)
Pentose phosphate pathway, oxidative phase, glucose-6P => ribulose-5P (M00006)
Pentose phosphate pathway, non-oxidative phase, fructose-6P => ribose-5P (M00007)
Entner-Doudoroff pathway, glucose-6P => glyceraldehyde-3P + pyruvate (M00008)
Assimilatory sulfate reduction, sulfate => H2S (M00176)
Ascorbate degradation, ascorbate => D-xylulose-5P (M00550)
Assimilatory nitrate reduction, nitrate => ammonia (M00531)
Dissimilatory nitrate reduction, nitrate => ammonia (M00530)
Galacturonate degradation, bacteria, galacturonate => pyruvate + glyceraldehyde-3P (M00631)
Phosphate acetyltransferase-acetate kinase pathway, acetyl-CoA => acetate (M00579)
CAM (Crassulacean acid metabolism), dark (M00168)
